Flagellar assembly - Pseudonocardia sp. EC080625-04
KEGG pathway psee02040
Organism: Pseudonocardia sp. EC080625-04 (Prokaryotes > Bacteria > Actinomycetota > Pseudonocardia)
Projected from a reference pathway through KEGG orthologs, so not all of it need apply to this organism.
Class: Cellular Processes > Cell motility

Genes:
  FRP1_14180: RNA polymerase sigma factor [K03086]
  FRP1_18705: RNA polymerase sigma70 [K02405]
